Pyruvate metabolism in Gardnerella vaginalis JCP8070
Subsystem of 1261065.4 (emmamglass/bacterialvaginosis_interactions), a genome-scale metabolic model of Gardnerella vaginalis JCP8070. It holds 4 reactions and 4 genes.
The model file names no subsystems; reactions are grouped by the subsystem or pathway that their identifiers have in BiGG, VMH, KEGG or MetaCyc, so a group may be only a fragment of its pathway.
Gene identifiers with a prefix, such as gvg:HMPREF0421_20633, appear to be sequence matches in KEGG and can belong to other species.

reaction | equation | compartment | EC | gene rule | PMID
rxn34258_c: Pyruvate Formate Lyase | CoA + Pyruvate ⇌ Acetyl-CoA + Formate | cytosol | 2.3.1.54 | gvg:HMPREF0421_20633 | -
rxn01667_c: NTP:pyruvate O2-phosphotransferase | NTP + Pyruvate ⇌ NDP + Phosphoenolpyruvate + H+ | cytosol | 2.7.1.40 | gvg:HMPREF0421_20976 | -
rxn32421_c: Phosphoenolpyruvate Carboxylase | H2O + CO2 + Phosphoenolpyruvate ⇌ Oxaloacetate + Phosphate + H+ | cytosol | 4.1.1.31 | gvh:HMPREF9231_0029 | -
rxn33079_c: Glyoxalase Ii | (R)-S-Lactoylglutathione + H2O ⇌ D-Lactate + GSH + H+ | cytosol | 3.1.2.6 | ptt:VY86_02615 | -

Genes: gvh:HMPREF9231_0029, gvg:HMPREF0421_20633, gvg:HMPREF0421_20976, ptt:VY86_02615